AGORA2 Vagococcus fluvialis bH819: genome-scale metabolic model of Vagococcus fluvialis bH819 (version 2.01)
AGORA2 reconstructs the metabolism of human-associated microbes: drafts from KBase/ModelSEED refined with the DEMETER pipeline (Heinken et al. 2023, PMID 36658342).

The model has 1084 reactions, 992 metabolites and 696 genes. Metabolites by compartment: cytosol 876, extracellular space 116.

Subsystems (reactions, genes):
- Glycerophospholipid metabolism: 157, 19
- Transport, extracellular: 128, 134
- Exchange/demand reaction: 125, 113
- Fatty acid synthesis: 87, 7
- Cell wall biosynthesis: 63, 28
- Nucleotide interconversion: 59, 29
- Glycolysis/gluconeogenesis: 33, 46
- Vitamin B12 metabolism: 26, 13
- Pyrimidine synthesis: 23, 17
- Valine, leucine, and isoleucine metabolism: 22, 14
- Pyruvate metabolism: 21, 34
- Folate metabolism: 20, 13
- Pentose phosphate pathway: 19, 18
- Peptide metabolism: 18, 5
- Starch and sucrose metabolism: 18, 11
- Ubiquinone and other terpenoid-quinone biosynthesis: 14, 4
- Glycine, serine, alanine, and threonine metabolism: 14, 15
- Arginine and proline metabolism: 13, 17
- Purine catabolism: 12, 12
- Aminosugar metabolism: 12, 16
- Purine synthesis: 11, 13
- Pyrimidine catabolism: 11, 7
- NAD metabolism: 10, 9
- Inositol phosphate metabolism: 9, 8
- Alanine and aspartate metabolism: 9, 11
- Fatty acid oxidation: 8, 4
- CoA synthesis: 8, 7
- Reactions with no subsystem: 8, 11
- Phenylalanine metabolism: 8, 8
- Methionine and cysteine metabolism: 7, 9
- Galactose metabolism: 6, 8
- Heme synthesis: 6, 6
- Fructose and mannose metabolism: 6, 6
- Vitamin B2 metabolism: 6, 8
- Citric acid cycle: 6, 5
- Propanoate metabolism: 5, 9
- Butanoate metabolism: 5, 8
- Terpenoid backbone biosynthesis: 5, 4
- Cholesterol metabolism: 5, 5
- Squalene and cholesterol synthesis: 5, 5
- Histidine metabolism: 5, 6
- Nucleotide salvage pathway: 4, 4
- Glutathione metabolism: 4, 7
- Thiamine metabolism: 4, 5
- Vitamin B6 metabolism: 3, 2
- Pentose and glucuronate interconversions: 3, 3
- Beta-alanine metabolism: 3, 2
- Glutamate metabolism: 3, 3
- Glyoxylate and dicarboxylate metabolism: 3, 3
- Tyrosine metabolism: 3, 4
- Tryptophan metabolism: 2, 2
- Lysine metabolism: 2, 1
- tRNA Charging: 2, 2
- ROS detoxification: 2, 4
- Methane metabolism: 1, 1
- Ascorbate and aldarate metabolism: 1, 1
- Biotin metabolism: 1, 3
- Urea cycle: 1, 0
- Tetrahydrobiopterin metabolism: 1, 1
- Miscellaneous: 1, 0
- Unassigned: 1, 1
- Oxidative phosphorylation: 1, 2
- Lipoate metabolism: 1, 2
- Selenoamino acid metabolism: 1, 1
- Plant polysaccharide degradation: 1, 1
- Others: 1, 1
- Sulfur metabolism: 1, 4